Ascorbate and aldarate metabolism in Escherichia coli O25b H4 ST131 str EC958
Subsystem of AGORA2 Escherichia coli O25b H4 ST131 str EC958, a genome-scale metabolic model of Escherichia coli O25b H4 ST131 str EC958, version 2.01. It holds 6 reactions and 4 genes.

1. L-ascorbate 6-phosphate lactonase, EC 3.1.1.-
   L-ascorbate-6-phosphate + Water → 3-keto-L-gulonate-6-phosphate + proton  (cytosol)
   Genes: EC958_RS24130

2. galactarate dehydratase, EC 4.2.1.42
   D-Galactarate → 5-Dehydro-4-deoxy-D-glucarate + Water  (cytosol)
   Genes: EC958_RS17970

3. 5-dehydro-4-deoxyglucarate aldolase, EC 4.1.2.20
   5-Dehydro-4-deoxy-D-glucarate → 2-Hydroxy-3-oxopropanoate + Pyruvate  (cytosol)
   Genes: EC958_RS17960

4. 2-dehydro-3-deoxyglucarate aldolase (EC 4.1.2.20)
   2-Hydroxy-3-oxopropanoate + Pyruvate ⇌ 2-Dehydro-3-deoxy-D-glucarate  (cytosol)
   Genes: EC958_RS17960

5. glucarate dehydratase, EC 4.2.1.40
   D-glucarate(2-) → 5-Dehydro-4-deoxy-D-glucarate + Water  (cytosol)
   Genes: EC958_RS15470

6. D-glucarate hydro-lyase, EC 4.2.1.40
   D-glucarate(2-) → 2-Dehydro-3-deoxy-D-glucarate + Water  (cytosol)
   Genes: EC958_RS15470